# Cardiolipin Biosynthesis CL(10:0/i-14:0/18:2(9Z,11Z)/21:0) (SMP0181120, PW182812)

Organism: Homo sapiens
Category: Metabolic

## Description
Cardiolipin (CL) is an important component of the inner mitochondrial membrane where it constitutes about 20% of the total lipid composition. It is essential for the optimal function of numerous enzymes that are involved in mitochondrial energy metabolism (Wikipedia). Cardiolipin biosynthesis occurs mainly in the mitochondria, but there also exists an alternative synthesis route for CDP-diacylglycerol that takes place in the endoplasmic reticulum. This second route may supplement this pathway. All membrane-localized enzymes are coloured dark green in the image. First, dihydroxyacetone phosphate (or glycerone phosphate) from glycolysis is used by the cytosolic enzyme glycerol-3-phosphate dehydrogenase [NAD(+)] to synthesize sn-glycerol 3-phosphate. Second, the mitochondrial outer membrane enzyme glycerol-3-phosphate acyltransferase esterifies an acyl-group to the sn-1 position of sn-glycerol 3-phosphate to form 1-acyl-sn-glycerol 3-phosphate (lysophosphatidic acid or LPA). Third, the enzyme 1-acyl-sn-glycerol-3-phosphate acyltransferase converts LPA into phosphatidic acid (PA or 1,2-diacyl-sn-glycerol 3-phosphate) by esterifying an acyl-group to the sn-2 position of the glycerol backbone. PA is then transferred to the inner mitochondrial membrane to continue cardiolipin synthesis. Fourth, magnesium-dependent phosphatidate cytidylyltransferase catalyzes the conversion of PA into CDP-diacylglycerol. Fifth, CDP-diacylglycerol--glycerol-3-phosphate 3-phosphatidyltransferase synthesizes phosphatidylglycerophosphate (PGP). Sixth, phosphatidylglycerophosphatase and protein-tyrosine phosphatase dephosphorylates PGP to form phosphatidylglycerol (PG). Last, cardiolipin synthase catalyzes the synthesis of cardiolipin by transferring a phosphatidyl group from a second CDP-diacylglycerol to PG. It requires a divalent metal cation cofactor.

## References
PMID 16678169, PMID 21173190, PMID 22409430, PMID 18238778, PMID 16460752, PMID 24549054, PMID 7772607, PMID 14702039, PMID 17974005